One subsystem of AGORA2 Klebsiella pneumoniae DMC0526, a genome-scale metabolic model of Klebsiella pneumoniae DMC0526, version 2.01: 36 reactions and 56 genes.
Reactions are grouped by the subsystem they have in other AGORA2 strains.

1. 2-Hydroxy-3-keto-5-methylthiopentenyl-1-phosphate isomerase, EC 5.3.2.5
   2-Hydroxy-3-keto-5-methylthiopentenyl-1-phosphate => 2,3-diketo-5-methylthio-1-phosphopentane  (cytoplasm)
   Genes: HK54_RS13810

2. Acireductone Synthase (Homo Sapiens)
   2,3-diketo-5-methylthio-1-phosphopentane + H2O => 1,2-Dihydroxy-5-(Methylthio)Pent-1-En-3-One + H+ + phosphate  (cytoplasm)
   Genes: HK54_RS13810

3. Acireductone Dixoygenase 1 (Homo Sapiens)
   1,2-Dihydroxy-5-(Methylthio)Pent-1-En-3-One + O2 => 2-keto-4-methylthiobutyrate + Formate + H+  (cytoplasm)
   Genes: HK54_RS13805 or WP_002894357.1

4. 2-keto-4-methylthiobutyrate transamination, EC 2.6.1.5, 2.6.1.57
   2-keto-4-methylthiobutyrate + L-glutamate => 2-Oxoglutarate + L-methionine  (cytoplasm)
   Genes: HK54_RS13815

5. Cysteine Transaminase, EC 2.6.1.1, 2.6.1.3
   2-Oxoglutarate + L-cysteine <=> L-glutamate + 3-mercaptopyruvate  (cytoplasm)
   Genes: WP_002883310.1

6. 3-Mercaptopyruvate:Cyanide Sulfurtransferase, EC 2.8.1.2
   3-mercaptopyruvate + Sulfite => Pyruvate + thiosulfate(2-)  (cytoplasm)
   Genes: HK54_RS20205 or WP_002895580.1

7. 3-sulfolactate bisulfite-lyase
   3-Sulfolactate <=> H+ + Pyruvate + Sulfite  (cytoplasm)
   Genes: WP_002907764.1 or HK54_RS06845

8. cysteine synthase (Thiosulfate), EC 2.5.1.47
   O-Acetyl-L-serine + Reduced thioredoxin + thiosulfate(2-) <=> Acetate + L-cysteine + H+ + Sulfite + Oxidized thioredoxin  (cytoplasm)
   Genes: HK54_RS21685 or WP_002891871.1

9. Cysteine Desulfhydrase, EC 4.4.1.1
   L-cysteine + H2O => Hydrogen sulfide + Ammonium + Pyruvate  (cytoplasm)
   Genes: HK54_RS05120 or WP_004150915.1 or HK54_RS05030 or WP_002882943.1 or WP_004149836.1

10. cysteine synthase, EC 2.5.1.47
   O-Acetyl-L-serine + Hydrogen sulfide => Acetate + L-cysteine + H+  (cytoplasm)
   Genes: 1284796.3.1015_5.peg or 1284796.3.1024_7.peg or 1284796.3.2293_7.peg or 1284796.3.4390_8.peg

11. O-Acetyl-L-homoserine succinate-lyase (adding cysteine), EC 2.5.1.48
   O-Acetyl-L-homoserine + L-cysteine => Acetate + L-cystathionine + H+  (cytoplasm)
   Genes: 1284796.3.1158.peg

12. Cystathionine G-Lyase, EC 4.4.1.1
   L-cystathionine + H2O => 2-Oxobutanoate + L-cysteine + Ammonium  (cytoplasm)
   Genes: HK54_RS05120

13. O-succinylhomoserine lyase (elimination), reversible, EC 4.2.99.9
   H2O + O-Succinyl-L-homoserine <=> 2-Oxobutanoate + H+ + Ammonium + Succinate  (cytoplasm)
   Genes: HK54_RS21000

14. O-succinylhomoserine lyase reversible, EC 4.2.99.9
   L-cysteine + O-Succinyl-L-homoserine <=> L-cystathionine + H+ + Succinate  (cytoplasm)
   Genes: HK54_RS21000

15. cystathionine b-lyase, EC 4.4.1.8
   L-cystathionine + H2O => L-homocysteine + Ammonium + Pyruvate  (cytoplasm)
   Genes: WP_004149836.1 or WP_002882943.1 or WP_004150915.1 or HK54_RS05030

16. Adenosylhomocysteinase, EC 3.3.1.1
   S-Adenosyl-L-homocysteine + H2O <=> Adenosine + L-homocysteine  (cytoplasm)
   Genes: WP_004151492.1 or HK54_RS25835 or WP_002893884.1 or WP_002890202.1 or HK54_RS14965

17. Cystathionine Beta-Synthase, EC 4.2.1.22
   L-homocysteine + L-serine => L-cystathionine + H2O  (cytoplasm)
   Genes: 1284796.3.1015_5.peg or 1284796.3.1024_7.peg or 1284796.3.2293_7.peg or 1284796.3.4390_8.peg

18. homocysteine S-methyltransferase, EC 2.1.1.10
   S-Adenosyl-L-methionine + L-homocysteine => S-Adenosyl-L-homocysteine + H+ + L-methionine  (cytoplasm)
   Genes: 1284796.3.2396.peg

19. Methyltransferase, EC 2.1.1.-
   5 Methyltetrahydropteroyltri L glutamate + S-Adenosyl-L-homocysteine + H+ <=> S-Adenosyl-L-methionine + Tetrahydropteroyltri L glutamate  (cytoplasm)
   Genes: HK54_RS11895 or HK54_RS0127325 or WP_002909005.1

20. S-adenosyl-L-methionine:(S)-coclaurine-N-methyltransferase
   S-Adenosyl-L-methionine + (S)-Coclaurine <=> S-Adenosyl-L-homocysteine + H+ + (S)-N-Methylcoclaurine  (cytoplasm)
   Genes: WP_004151628.1 or HK54_RS17920

21. S-adenosylhomocysteine nucleosidase reversible, EC 3.2.2.9
   S-Adenosyl-L-homocysteine + H2O <=> Adenine + S-Ribosyl-L-homocysteine  (cytoplasm)
   Genes: HK54_RS22935 and HK54_RS22935

22. S-ribosylhomocysteine cleavage enzyme, EC 4.4.1.21
   S-Ribosyl-L-homocysteine => 4,5-dihydroxy-2,3-pentanedione + L-homocysteine  (cytoplasm)
   Genes: HK54_RS12350 or WP_002914351.1

23. Homocysteine Methyltransferase, EC 2.1.1.10
   L-homocysteine + S-Methyl-L-methionine => H+ + 2 L-methionine  (cytoplasm)
   Genes: WP_004144601.1 or HK54_RS14925

24. Methionine Adenosyltransferase, EC 2.5.1.6
   ATP + H2O + L-methionine => S-Adenosyl-L-methionine + phosphate + Diphosphate  (cytoplasm)
   Genes: HK54_RS23205

25. S-adenosyl-L-methionine:S-adenosyl-L-methionine 3-amino-3-carboxypropyltransferase
   3 S-Adenosyl-L-methionine <=> 3 5-Methylthioadenosine + 4 H+ + Nicotianamine  (cytoplasm)
   Genes: HK54_RS21685 or WP_002891871.1

26. methionine g lyase, EC 4.4.1.11
   H2O + L-methionine => 2-Oxobutanoate + Methanethiol + Ammonium  (cytoplasm)
   Genes: HK54_RS01620

27. L-methionine methanethiol-lyase
   L-methionine <=> 2-Aminobut-2-enoate + Methanethiol  (cytoplasm)
   Genes: HK54_RS01620

28. L-methionine-S-oxide reductase, reversible, EC 1.8.4.13, 1.8.4.14
   L-Methionine Sulfoxide + Reduced thioredoxin <=> H2O + L-methionine + Oxidized thioredoxin  (cytoplasm)
   Genes: HK54_RS06375

29. Methionine Synthase, EC 2.1.1.13
   5-Methyltetrahydrofolate + L-homocysteine => H+ + L-methionine + 5,6,7,8-Tetrahydrofolate  (cytoplasm)
   Genes: 1284796.3.302.peg

30. 5 methyltetrahydropteroyltriglutamate homocysteine S methyltransferase, EC 2.1.1.14
   5 Methyltetrahydropteroyltri L glutamate + L-homocysteine => L-methionine + Tetrahydropteroyltri L glutamate  (cytoplasm)
   Genes: 1284796.3.1356_20.peg or 1284796.3.2563_18.peg or 1284796.3.3011_18.peg

31. 3-Mercaptolactate:NAD+ Oxidoreductase, EC 1.1.1.27
   3-Mercaptolactate + NAD+ <=> H+ + 3-mercaptopyruvate + NADH  (cytoplasm)
   Genes: WP_002904491.1 or HK54_RS20145 or HK54_RS11945 or HK54_RS05590

32. 3-Mercaptopyruvate Sulfurtransferase, EC 2.8.1.2
   hydrogen cyanide + 3-mercaptopyruvate => H+ + Pyruvate + thiocyanate  (cytoplasm)
   Genes: HK54_RS20205 or WP_002895580.1

33. homoserine O-succinyltransferase, EC 2.3.1.46
   L-homoserine + Succinyl-CoA => CoA + O-Succinyl-L-homoserine  (cytoplasm)
   Genes: 1284796.3.307.peg

34. RE3009C
   Phosphoadenosine phosphosulfate + Reduced thioredoxin => 2 H+ + adenosine 3,5-bismonophosphate(4-) + Sulfite + Oxidized thioredoxin  (cytoplasm)
   Genes: (unknown gene and HK54_RS09770) or WP_016197771.1 or WP_016197684.1

35. Serine acetyltransferase (EC 2.3.1.30)
   Acetyl-CoA + L-serine => O-Acetyl-L-serine + CoA  (cytoplasm)
   Genes: 1284796.3.4301_1.peg

36. L-Serine Ammonia-Lyase Ec:4.3.1.17
   L-serine => Ammonium + Pyruvate  (cytoplasm)
   Genes: (HK54_RS01170 or HK54_RS23690) and (HK54_RS23690 or HK54_RS01170)

Subsystem: Methionine and cysteine metabolism